# Glycine, serine and threonine metabolism - Chlamydia trachomatis L2/434/Bu(f)
KEGG pathway ctlf00260
Organism: Chlamydia trachomatis L2/434/Bu(f) (Prokaryotes > Bacteria > Chlamydiota > Chlamydia)
The steps and any description are KEGG's general ones. This genome's genes are matched to them by orthology.
Class: Metabolism > Amino acid metabolism

Reactions:
  L-Aspartate => 4-Phospho-L-aspartate. ATP + L-Aspartate <=> ADP + 4-Phospho-L-aspartate (R00480, EC 2.7.2.4). Catalysed by aspartate kinase: CTLFINAL_03225.
  4-Phospho-L-aspartate => L-Aspartate 4-semialdehyde. L-Aspartate 4-semialdehyde + Orthophosphate + NADP+ <=> 4-Phospho-L-aspartate + NADPH + H+ (R02291, EC 1.2.1.11). Catalysed by aspartate-semialdehyde dehydrogenase: CTLFINAL_03230.
  Glycine <=> L-Serine. 5,10-Methylenetetrahydrofolate + Glycine + H2O <=> Tetrahydrofolate + L-Serine (R00945, EC 2.1.2.1). Catalysed by glycine hydroxymethyltransferase: CTLFINAL_03600.
  Dihydrolipoylprotein => Lipoylprotein. Dihydrolipoylprotein + NAD+ <=> Lipoylprotein + NADH + H+ (R03815, EC 1.8.1.4). Catalysed by dihydrolipoyl dehydrogenase: CTLFINAL_04275.
  L-Serine => Phosphatidylserine. CDP-diacylglycerol + L-Serine <=> CMP + Phosphatidylserine (R01800, EC 2.7.8.8). Catalysed by CDP-diacylglycerol---serine O-phosphatidyltransferase: CTLFINAL_01065.
  L-Serine => L-Tryptophan. L-Serine + Indoleglycerol phosphate <=> L-Tryptophan + D-Glyceraldehyde 3-phosphate + H2O (R02722, EC 4.2.1.20). Catalysed by tryptophan synthase alpha chain: CTLFINAL_02235; tryptophan synthase beta chain: CTLFINAL_02230.
  2-Phospho-D-glycerate <=> 3-Phospho-D-glycerate (R01518, EC 5.4.2.11). Catalysed by 2,3-bisphosphoglycerate-dependent phosphoglycerate mutase: CTLFINAL_00485.

Other genes on the map:
  CTLFINAL_02795: glycine cleavage system protein H [K02437]
